A KEGG organism pathway
Organism: Acetobacter pasteurianus IFO 3283-32 (Prokaryotes > Bacteria > Alphaproteobacteria > Acetobacter)
The steps and any description are KEGG's general ones. This genome's genes are matched to them by orthology.

## Reactions
  L-Tyrosine => L-Tyrosyl-tRNA(Tyr). ATP + L-Tyrosine + tRNA(Tyr) <=> AMP + Diphosphate + L-Tyrosyl-tRNA(Tyr) (R02918, EC 6.1.1.1). Catalysed by tyrosyl-tRNA synthetase: APA32_25860.
  L-Alanine => L-Alanyl-tRNA. ATP + L-Alanine + tRNA(Ala) <=> AMP + Diphosphate + L-Alanyl-tRNA (R03038, EC 6.1.1.7). Catalysed by alanyl-tRNA synthetase: APA32_07840.
  L-Arginine => L-Arginyl-tRNA(Arg). ATP + L-Arginine + tRNA(Arg) <=> AMP + Diphosphate + L-Arginyl-tRNA(Arg) (R03646, EC 6.1.1.19). Catalysed by arginyl-tRNA synthetase: APA32_21180.
  L-Asparaginyl-tRNA(Asn) => L-Aspartyl-tRNA(Asn). L-Asparaginyl-tRNA(Asn) + L-Glutamate + Orthophosphate + ADP <=> L-Aspartyl-tRNA(Asn) + L-Glutamine + ATP + H2O (R04212, EC 6.3.5.6). Catalysed by aspartyl-tRNA(Asn)/glutamyl-tRNA(Gln) amidotransferase subunit A: APA32_20770, APA32_12870, APA32_25370; aspartyl-tRNA(Asn)/glutamyl-tRNA(Gln) amidotransferase subunit B: APA32_25380; aspartyl-tRNA(Asn)/glutamyl-tRNA(Gln) amidotransferase subunit C: APA32_25360.
  L-Cysteine => L-Cysteinyl-tRNA(Cys). ATP + L-Cysteine + tRNA(Cys) <=> AMP + Diphosphate + L-Cysteinyl-tRNA(Cys) (R03650, EC 6.1.1.16). Catalysed by cysteinyl-tRNA synthetase: APA32_26050.
  Glutaminyl-tRNA => L-Glutamyl-tRNA(Gln). Glutaminyl-tRNA + L-Glutamate + Orthophosphate + ADP <=> L-Glutamyl-tRNA(Gln) + L-Glutamine + ATP + H2O (R03905, EC 6.3.5.7). Catalysed by aspartyl-tRNA(Asn)/glutamyl-tRNA(Gln) amidotransferase subunit A: APA32_20770, APA32_12870, APA32_25370; aspartyl-tRNA(Asn)/glutamyl-tRNA(Gln) amidotransferase subunit B: APA32_25380; aspartyl-tRNA(Asn)/glutamyl-tRNA(Gln) amidotransferase subunit C: APA32_25360.
  Glycine => Glycyl-tRNA(Gly). ATP + Glycine + tRNA(Gly) <=> AMP + Diphosphate + Glycyl-tRNA(Gly) (R03654, EC 6.1.1.14). Catalysed by glycyl-tRNA synthetase alpha chain: APA32_03010; glycyl-tRNA synthetase beta chain: APA32_03000.
  L-Histidine => L-Histidyl-tRNA(His). ATP + L-Histidine + tRNA(His) <=> AMP + Diphosphate + L-Histidyl-tRNA(His) (R03655, EC 6.1.1.21). Catalysed by histidyl-tRNA synthetase: APA32_11310.
  L-Isoleucine => L-Isoleucyl-tRNA(Ile). ATP + L-Isoleucine + tRNA(Ile) <=> AMP + Diphosphate + L-Isoleucyl-tRNA(Ile) (R03656, EC 6.1.1.5). Catalysed by isoleucyl-tRNA synthetase: APA32_07380.
  L-Leucine => L-Leucyl-tRNA. ATP + L-Leucine + tRNA(Leu) <=> AMP + Diphosphate + L-Leucyl-tRNA (R03657, EC 6.1.1.4). Catalysed by leucyl-tRNA synthetase: APA32_25480.
  L-Lysine => L-Lysyl-tRNA. ATP + L-Lysine + tRNA(Lys) <=> AMP + Diphosphate + L-Lysyl-tRNA (R03658, EC 6.1.1.6). Catalysed by lysyl-tRNA synthetase, class I: APA32_07920.
  L-Methionine => L-Methionyl-tRNA. ATP + L-Methionine + tRNA(Met) <=> AMP + Diphosphate + L-Methionyl-tRNA (R03659, EC 6.1.1.10). Catalysed by methionyl-tRNA synthetase: APA32_11470.
  L-Methionyl-tRNA + 10-Formyltetrahydrofolate <=> Tetrahydrofolate + N-Formylmethionyl-tRNA (R03940, EC 2.1.2.9). Catalysed by methionyl-tRNA formyltransferase: APA32_06730.
  L-Phenylalanine => L-Phenylalanyl-tRNA(Phe). ATP + L-Phenylalanine + tRNA(Phe) <=> AMP + Diphosphate + L-Phenylalanyl-tRNA(Phe) (R03660, EC 6.1.1.20). Catalysed by phenylalanyl-tRNA synthetase alpha chain: APA32_10320; phenylalanyl-tRNA synthetase beta chain: APA32_10330.
  L-Proline => L-Prolyl-tRNA(Pro). ATP + L-Proline + tRNA(Pro) <=> AMP + Diphosphate + L-Prolyl-tRNA(Pro) (R03661, EC 6.1.1.15). Catalysed by prolyl-tRNA synthetase: APA32_16270.
  L-Serine => L-Seryl-tRNA(Ser). ATP + L-Serine + tRNA(Ser) <=> AMP + Diphosphate + L-Seryl-tRNA(Ser) (R03662, EC 6.1.1.11). Catalysed by seryl-tRNA synthetase: APA32_21120.
  L-Threonine => L-Threonyl-tRNA(Thr). ATP + L-Threonine + tRNA(Thr) <=> AMP + Diphosphate + L-Threonyl-tRNA(Thr) (R03663, EC 6.1.1.3). Catalysed by threonyl-tRNA synthetase: APA32_19680.
  L-Tryptophan => L-Tryptophanyl-tRNA(Trp). ATP + L-Tryptophan + tRNA(Trp) <=> AMP + Diphosphate + L-Tryptophanyl-tRNA(Trp) (R03664, EC 6.1.1.2). Catalysed by tryptophanyl-tRNA synthetase: APA32_15010.
  L-Valine => L-Valyl-tRNA(Val). ATP + L-Valine + tRNA(Val) <=> AMP + Diphosphate + L-Valyl-tRNA(Val) (R03665, EC 6.1.1.9). Catalysed by valyl-tRNA synthetase: APA32_12410.
  L-Aspartate => L-Aspartyl-tRNA(Asp). tRNA(Asp) + L-Aspartate + ATP <=> L-Aspartyl-tRNA(Asp) + Diphosphate + AMP (R05577, EC 6.1.1.12). Catalysed by aspartyl-tRNA synthetase: APA32_03690.
  L-Glutamate => L-Glutamyl-tRNA(Glu). tRNA(Glu) + L-Glutamate + ATP <=> L-Glutamyl-tRNA(Glu) + Diphosphate + AMP (R05578, EC 6.1.1.17). Catalysed by glutamyl-tRNA synthetase: APA32_19180, APA32_07620.
  L-Serine => L-Seryl-tRNA(Sec). ATP + L-Serine + tRNA(Sec) <=> AMP + Diphosphate + L-Seryl-tRNA(Sec) (R08218, EC 6.1.1.11). Catalysed by seryl-tRNA synthetase: APA32_21120.

## Other genes on the map
  APA32_14400: tRNA-Ala [K14218]
  APA32_21000: tRNA-Ala [K14218]
  APA32_16000: tRNA-Ala [K14218]
  APA32_25540: tRNA-Ala [K14218]
  APA32_24110: tRNA-Ala [K14218]
  APA32_04780: tRNA-Ala [K14218]
  APA32_26810: tRNA-Ala [K14218]
  APA32_17610: tRNA-Arg [K14219]
  APA32_21070: tRNA-Arg [K14219]
  APA32_22730: tRNA-Arg [K14219]
  APA32_19510: tRNA-Asn [K14220]
  APA32_02070: tRNA-Asp [K14221]
  APA32_12450: tRNA-Cys [K14222]
  APA32_26430: tRNA-Gln [K14223]
  APA32_14870: tRNA-Gln [K14223]
  APA32_21950: tRNA-Glu [K14224]
  APA32_23280: tRNA-Glu [K14224]
  APA32_01150: tRNA-Gly [K14225]
  APA32_06990: tRNA-Gly [K14225]
  APA32_26500: tRNA-Gly [K14225]
  APA32_06280: tRNA-His [K14226]
  APA32_14410: tRNA-Ile [K14227]
  APA32_25550: tRNA-Ile [K14227]
  APA32_21010: tRNA-Ile [K14227]
  APA32_24120: tRNA-Ile [K14227]
  APA32_16010: tRNA-Ile [K14227]
  APA32_01820: tRNA-Leu [K14228]
  APA32_00220: tRNA-Leu [K14228]
  APA32_11160: tRNA-Leu [K14228]
  APA32_16510: tRNA-Leu [K14228]
  APA32_19840: tRNA-Leu [K14228]
  APA32_24290: tRNA-Lys [K14229]
  APA32_26630: tRNA-Lys [K14229]
  APA32_14370: tRNA-Met [K14230]
  APA32_15970: tRNA-Met [K14230]
  APA32_25510: tRNA-Met [K14230]
  APA32_24080: tRNA-Met [K14230]
  APA32_20970: tRNA-Met [K14230]
  APA32_02110: tRNA-Met [K14230]
  APA32_11360: tRNA-Met [K14230]
  APA32_19940: tRNA-Phe [K14231]
  APA32_17630: tRNA-Pro [K14232]
  APA32_16970: tRNA-Pro [K14232]
  APA32_26730: tRNA-Pro [K14232]
  APA32_21720: tRNA-Ser [K14233]
  APA32_25390: tRNA-Ser [K14233]
  APA32_18800: tRNA-Ser [K14233]
  APA32_17800: tRNA-Ser [K14233]
  APA32_25750: tRNA-Thr [K14234]
  APA32_26060: tRNA-Thr [K14234]
  APA32_24560: tRNA-Thr [K14234]
  APA32_01140: tRNA-Trp [K14235]
  APA32_08550: tRNA-Tyr [K14236]
  APA32_03360: tRNA-Val [K14237]
  APA32_15030: tRNA-Val [K14237]
  APA32_16440: tRNA-Val [K14237]
  APA32_16450: tRNA-Val [K14237]

## Compounds on the reference map, across all species
L-Glutamate; Glycine; L-Alanine; L-Lysine; L-Aspartate; L-Arginine; L-Glutamine; L-Serine; L-Methionine; L-Tryptophan; L-Phenylalanine; L-Tyrosine; L-Cysteine; Tetrahydrofolate; L-Leucine; L-Histidine; L-Proline; L-Asparagine; L-Valine; L-Threonine; 10-Formyltetrahydrofolate; L-Isoleucine; L-Alanyl-tRNA; O-Phospho-L-serine; L-Lysyl-tRNA; L-Leucyl-tRNA; L-Arginyl-tRNA(Arg); Glutaminyl-tRNA; Glycyl-tRNA(Gly); L-Methionyl-tRNA; L-Seryl-tRNA(Ser); L-Valyl-tRNA(Val); L-Prolyl-tRNA(Pro); L-Tyrosyl-tRNA(Tyr); L-Aspartyl-tRNA(Asp); L-Glutamyl-tRNA(Glu); L-Histidyl-tRNA(His); L-Threonyl-tRNA(Thr); L-Cysteinyl-tRNA(Cys); L-Isoleucyl-tRNA(Ile); N-Formylmethionyl-tRNA; L-Asparaginyl-tRNA(Asn); L-Phenylalanyl-tRNA(Phe); L-Tryptophanyl-tRNA(Trp); L-Glutamyl-tRNA(Gln); L-Aspartyl-tRNA(Asn); L-Seryl-tRNA(Sec); L-Selenocysteinyl-tRNA(Sec); L-Pyrrolysine; O-Phosphoseryl-tRNA(Sec); O-Phosphoseryl-tRNA(Cys); L-Pyrrolysyl-tRNA(Pyl)

The pathway described above: Aminoacyl-tRNA biosynthesis - Acetobacter pasteurianus IFO 3283-32
KEGG pathway apz00970
Class: Genetic Information Processing > Translation

## Related pathways
  Alanine, aspartate and glutamate metabolism; Glycine, serine and threonine metabolism; Cysteine and methionine metabolism; Valine, leucine and isoleucine biosynthesis; Lysine biosynthesis; Arginine and proline metabolism; Histidine metabolism; Tryptophan metabolism; Phenylalanine, tyrosine and tryptophan biosynthesis
